SRR9220469.asm1 (Gibbons-Lab/2021_microbiome_course_data): Glycolysis / Gluconeogenesis
Organism: an organism or community that the file does not name
26 reactions and 27 genes.
The model file names no subsystems; reactions are grouped by the subsystem or pathway that their identifiers have in BiGG, VMH, KEGG or MetaCyc, so a group may be only a fragment of its pathway.

1. Alcohol dehydrogenase (ethanol, NADP) (ALCD2y), EC 1.1.1.1, 1.1.1.184, 1.1.1.2, 1.1.1.21, 1.1.1.71
   Ethanol + NADP+ <=> Acetaldehyde + H+ + NADPH  (cytosol)
   Genes: k141_17_5 or k141_1_381 or k141_1_58

2. Enolase (ENO), EC 4.2.1.11
   D-Glycerate 2-phosphate <=> H2O + Phosphoenolpyruvate  (cytosol)
   Genes: k141_1_204

3. Pyruvate kinase (PYK), EC 2.7.1.40
   ADP + H+ + Phosphoenolpyruvate => ATP + Pyruvate  (cytosol)
   Genes: k141_1_238

4. L-lactate dehydrogenase (LDH_L), EC 1.1.1.27
   L-Lactate + NAD+ <=> H+ + NADH + Pyruvate  (cytosol)
   Genes: k141_15_143 or k141_7_35

5. Pyruvate dehydrogenase (PDH), EC 1.2.1.51, 1.2.4.1, 1.8.1.4, 2.3.1.12
   CoA + NAD+ + Pyruvate => Acetyl-CoA + CO2 + NADH  (cytosol)
   Genes: k141_1_532

6. Phosphoenolpyruvate synthase (PPS), EC 2.7.9.2
   ATP + H2O + Pyruvate => AMP + 2 H+ + Phosphoenolpyruvate + Phosphate  (cytosol)
   Genes: k141_19_104

7. Fructose-bisphosphate aldolase (FBA), EC 4.1.2.13
   D-Fructose 1,6-bisphosphate <=> Dihydroxyacetone phosphate + Glyceraldehyde 3-phosphate  (cytosol)
   Genes: k141_7_75

8. Triose-phosphate isomerase (TPI), EC 5.3.1.1
   Dihydroxyacetone phosphate <=> Glyceraldehyde 3-phosphate  (cytosol)
   Genes: k141_1_406 or k141_1_407

9. Fructose 6-phosphate aldolase (F6PA), EC 4.1.2
   D-Fructose 6-phosphate <=> Dihydroxyacetone + Glyceraldehyde 3-phosphate  (cytosol)

10. Glyceraldehyde-3-phosphate dehydrogenase (GAPD), EC 1.2.1.12, 1.2.1.59
   Glyceraldehyde 3-phosphate + NAD+ + Phosphate <=> 3-Phospho-D-glyceroyl phosphate + H+ + NADH  (cytosol)
   Genes: k141_15_106

11. Glyceraldehyde-3-phosphate dehydrogenase (NAD(P)+) (phosphorylating) (GAPDi_nadp), EC 1.2.1.13, 1.2.1.59
   3-Phospho-D-glyceroyl phosphate + H+ + NADPH => Glyceraldehyde 3-phosphate + NADP+ + Phosphate  (cytosol)
   Genes: k141_15_106

12. Phosphoglycerate kinase (PGK), EC 2.7.2.3
   3-Phospho-D-glycerate + ATP <=> 3-Phospho-D-glyceroyl phosphate + ADP  (cytosol)
   Genes: k141_1_406

13. Fructose-bisphosphatase (FBP), EC 3.1.3.11
   D-Fructose 1,6-bisphosphate + H2O => D-Fructose 6-phosphate + Phosphate  (cytosol)
   Genes: k141_15_21

14. Glucose 6 phosphate isomerase (G6PI3), EC 5.3.1.9
   Beta D glucose 6 phosphate <=> D-Fructose 6-phosphate  (cytosol)
   Genes: k141_19_170

15. Glucose-6-phosphate isomerase (PGI), EC 5.3.1.9
   D-Glucose 6-phosphate <=> D-Fructose 6-phosphate  (cytosol)
   Genes: k141_19_170

16. Glucose-6-phosphateisomerase,glycosome (PGI1c)
   Alpha-D-glucose 6 phosphate <=> D-Fructose 6-phosphate  (cytosol)
   Genes: k141_19_170

17. Glucose-1-phosphatase (G1PP), EC 3.1.3.10
   D-Glucose 1-phosphate + H2O => D-Glucose + Phosphate  (cytosol)
   Genes: k141_15_21 or k141_1_346 or k141_1_497

18. Hexokinase (D-glucose:ATP) (HEX1), EC 2.7.1.1, 2.7.1.2
   ATP + D-Glucose => ADP + D-Glucose 6-phosphate + H+  (cytosol)
   Genes: k141_15_121 or k141_1_545 or k141_4_30 or k141_4_34

19. Glucose-6-phosphate phosphatase (G6PP), EC 3.1.3.58, 3.1.3.9
   D-Glucose 6-phosphate + H2O => D-Glucose + Phosphate  (cytosol)
   Genes: k141_1_497 or k141_1_545

20. Glucose-1-phosphatase (G1PPpp), EC 3.1.3.10
   D-Glucose 1-phosphate + H2O => D-Glucose + Phosphate  (periplasm)
   Genes: k141_18_17

21. Glycine-cleavage complex (GCCc), EC 1.8.1.4
   Dihydrolipolprotein H2S2X + NAD+ => H+ + Lipoylprotein S2X + NADH  (cytosol)
   Genes: k141_1_532 or k141_6_45

22. Glucose-1-phosphate adenylyltransferase (GLGC), EC 2.7.7.27
   ATP + D-Glucose 1-phosphate + H+ => ADPglucose + Diphosphate  (cytosol)
   Genes: k141_1_282

23. Glucokinase/hexokinase (glc-A) (GLUKA_1)
   ATP + Alpha D-glucose => ADP + Alpha-D-glucose 6 phosphate + H+  (cytosol)
   Genes: k141_4_34

24. Phosphoglycerate mutase (PGM), EC 5.4.2.1, 5.4.2.11, 5.4.2.12
   D-Glycerate 2-phosphate <=> 3-Phospho-D-glycerate  (cytosol)
   Genes: k141_19_325

25. 1,4-alpha-glucan branching enzyme (glycogen -> bglycogen) (GLBRAN2), EC 2.4.1.18
   Glycogen C6H10O5 => Branching glycogen  (cytosol)
   Genes: k141_1_227

26. Glycogen debranching enzyme (bglycogen -> glycogen) (GLDBRAN2), EC 2.4.1.18
   Branching glycogen => Glycogen C6H10O5  (cytosol)
   Genes: k141_1_245

Genes: k141_17_5, k141_1_381, k141_1_58, k141_1_204, k141_7_75, k141_15_21, k141_1_346, k141_1_497, k141_18_17, k141_19_170, k141_1_545, k141_15_106, k141_1_532, k141_6_45, k141_1_227, k141_1_245, k141_1_282, k141_4_34, k141_15_121, k141_4_30, k141_15_143, k141_7_35, k141_1_406, k141_19_325, k141_19_104, k141_1_238, k141_1_407